Vitamin B6 metabolism in Moraxella ovis
Subsystem of KBase model GCF_001636015.1, a genome-scale metabolic model of Moraxella ovis. It holds 9 reactions and 8 genes.
The model file names no subsystems; reactions are grouped by the subsystem or pathway that their identifiers have in BiGG, VMH, KEGG or MetaCyc, so a group may be only a fragment of its pathway.

- 1-deoxy-D-xylulose5-phosphate + 3-Amino-2-oxopropyl phosphate => 2 H2O + Phosphate + H+ + Pyridoxine phosphate in the cytosol. pyridoxine 5'-phosphate synthase (EC 2.6.99.2), encoded by MOVS_RS00760.
- O2 + Pyridoxine phosphate => Pyridoxal phosphate + H2O2 in the cytosol. Pyridoxine 5-phosphate:oxygen oxidoreductase (deaminating) (EC 1.4.3.5), encoded by MOVS_RS10080 and MOVS_RS07485.
- H2O + NAD + D-Erythrose4-phosphate => NADH + 2 H+ + 4-Phosphoerythronate in the cytosol. D-erythrose 4-phosphate:NAD+ oxidoreductase (EC 1.2.1.72), encoded by MOVS_RS02970.
- NAD + 4-Phosphoerythronate <=> NADH + H+ + 2-Oxo-3-hydroxy-4-phosphobutanoate in the cytosol. 4-phospho-D-erythronate:NAD+ 2-oxidoreductase (EC 1.1.1.290), encoded by MOVS_RS08660.
- 2-Oxoglutarate + 4-(Phosphonooxy)-threonine <=> L-Glutamate + 2-Oxo-3-hydroxy-4-phosphobutanoate in the cytosol. O-Phospho-4-hydroxy-L-threonine:2-oxoglutarate aminotransferase (EC 2.6.1.52), encoded by MOVS_RS05055.
- H2O + O2 + Pyridoxamine phosphate => NH3 + Pyridoxal phosphate + H2O2 in the cytosol. Pyridoxamine-5'-phosphate:oxygen oxidoreductase (deaminating) (EC 1.4.3.5), encoded by MOVS_RS10080 and MOVS_RS07485.
- NAD + 4-(Phosphonooxy)-threonine <=> NADH + H+ + 2-Amino-3-oxo-4-phosphonooxybutyrate in the cytosol. NAD-dependent threonine 4-phosphate dehydrogenase (EC 1.1.1.262), encoded by MOVS_RS05745.
- H2O + 4-(Phosphonooxy)-threonine => Phosphate + 4-Hydroxy-L-threonine in the cytosol. O-Phospho-4-hydroxy-L-threonine phospho-lyase (adding water) (EC 4.2.3.1), encoded by MOVS_RS10705.
- L-Glutamine + Glyceraldehyde3-phosphate + D-Ribulose5-phosphate => 3 H2O + Phosphate + Pyridoxal phosphate + L-Glutamate + H+ in the cytosol. Pyridoxal 5-phosphate synthase, no gene assigned.